AGORA2 Enterococcus faecalis TX1322: Drug metabolism
Organism: Enterococcus faecalis TX1322
6 reactions and 7 genes.

1. Alkaline Phosphatase (Fostamatinib)
   O2 + R788 (Fostamatinib) → CO2 + H+ + phosphate + R406  (cytosol)
   Genes: 525278.3.1647.peg

2. Chloramphenicol Microbiota nitroreduction
   Chloramphenicol + H+ + NADPH ⇌ H2O + NADP+ + Nitrosochloramphenicol  (cytosol)
   Genes: 525278.3.2383.peg

3. Clonazepam Microbiota nitroreduction
   Clonazepam + 3 H+ + 3 NADPH ⇌ 7-Aminoclonazepam + 2 H2O + 3 NADP+  (cytosol)
   Genes: 525278.3.2383.peg

4. Cytidine Deaminase (Gemcitabine)
   Gemcitabine + H2O + H+ → 2,2-Difluorodeoxyuridine + Ammonium  (cytosol)
   Genes: 525278.3.2549.peg

5. Cytosine Deaminase (5-Fluorocytosine)
   5-Fluorocytosine + H2O + H+ → 5-Fluorouracil + Ammonium  (cytosol)
   Genes: 525278.3.2397.peg or 525278.3.2408.peg or 525278.3.991.peg or 525278.3.992.peg

6. Nitrazepam Microbiota nitroreduction
   3 H+ + 3 NADPH + Nitrazepam, Benzalin, Neozepam ⇌ 7-Amino Nitrozepam + 2 H2O + 3 NADP+  (cytosol)
   Genes: 525278.3.2383.peg